One subsystem of Zea_mays_SEED_model (dengxiao01/model_contorl), a genome-scale metabolic model of Zea mays: 4 reactions and 3 genes.
The model file names no subsystems; reactions are grouped by the subsystem or pathway that their identifiers have in BiGG, VMH, KEGG or MetaCyc, so a group may be only a fragment of its pathway.

- O2 + 2 H+ + 2-methoxy-6-(all-trans-nonaprenyl)phenol → H2O + 2-methoxy-6-all trans-nonaprenyl-1,4-benzoquinol in the mitochondria_0. RXN-9241 (EC 1.14.3.-), encoded by unknown gene.
- S-Adenosyl-L-methionine + 2-methoxy-6-all trans-nonaprenyl-1,4-benzoquinol → S-Adenosyl-homocysteine + H+ + 2-methoxy-3-methyl-6-all-trans-nonaprenyl-1,4-benzoquinol in the mitochondria_0. RXN-9242 (EC 2.1.1.201), encoded by LOC103636258 [GRMZM2G438673_T01] or LOC100383639 [GRMZM2G128648_T03].
- S-Adenosyl-L-methionine + 3-demethylubiquinol-9 ⇌ S-Adenosyl-homocysteine + H+ + 2,3-dimethoxy-5-methyl-6-[(2E,6E,10E,14E,18E,22E,26E,30E)-3,7,11,15,19,23,27,31,35-nonamethylhexatriaconta-2,6,10,14,18,22,26,30,34-nonaen-1-yl]benzene-1,4-diol in the mitochondria_0. 3 Demethylubiquinone 9 3 O methyltransferase m0 (EC 2.1.1.64), encoded by LOC100272292 [GRMZM2G028552_T01].
- NADH + O2 + H+ + 2-methoxy-3-methyl-6-all-trans-nonaprenyl-1,4-benzoquinol ⇌ H2O + NAD + 3-demethylubiquinol-9 in the mitochondria_0. RXN-9243 (EC 1.14.-.-), encoded by unknown gene.

Subsystem: ubiquinol-9 biosynthesis (prokaryotic)